One subsystem of Model Exported from COBRA Toolbox (emilpaulitz/PCM), a genome-scale metabolic model of an organism or community that the file does not name: 5 reactions and 1 gene.

1. violaxanthin-neoxanthin isomerase (epoxide-opening), EC 5.3.99.9
   Violaxanthin <-> neoxanthin  (chloroplast)

2. rxn04758, EC 1.14.15.24
   neoxanthin <-> 9'-cis-Neoxanthin  (chloroplast)

3. 9'-cis-Neoxanthin:9-cis-epoxycarotenoid dioxygenase, EC 1.13.11.51
   O2, oxygen + 9'-cis-Neoxanthin <-> Xanthoxin + C25-Allenic-apo-aldehyde  (chloroplast)
   Genes: EPI10_014301

4. Xanthoxin transporter, precursor for ABA production
   Xanthoxin [chloroplast] -> Xanthoxin [cytosol]

Boundary reactions, chloroplast, leaves the system: C25-Allenic-apo-aldehyde.

Subsystem: ABA precursors